Biosynthesis of cofactors - Litorimonas sp. RW-G-Af-16
KEGG pathway lij01240
Organism: Litorimonas sp. RW-G-Af-16 (Prokaryotes > Bacteria > Alphaproteobacteria > Litorimonas)
The steps and any description are KEGG's general ones. This genome's genes are matched to them by orthology.
Only part of this genome's gene assignments is listed here.
Class: Pathway map

Reactions
* Malonyl-[acp] methyl ester => 3-Ketoglutaryl-[acp] methyl ester. Malonyl-[acp] methyl ester + Malonyl-[acyl-carrier protein] <=> 3-Ketoglutaryl-[acp] methyl ester + CO2 + Acyl-carrier protein (R10115, EC 2.3.1.179, 2.3.1.41). Catalysed by 3-oxoacyl-[acyl-carrier-protein] synthase I: fabB (ACJ3XI_10095); 3-oxoacyl-[acyl-carrier-protein] synthase II: fabF (ACJ3XI_03135).
* Glutaryl-[acp] methyl ester => 3-Ketopimeloyl-[acp] methyl ester. Glutaryl-[acp] methyl ester + Malonyl-[acyl-carrier protein] <=> 3-Ketopimeloyl-[acp] methyl ester + CO2 + Acyl-carrier protein (R10119, EC 2.3.1.179, 2.3.1.41). Catalysed by 3-oxoacyl-[acyl-carrier-protein] synthase I: fabB; 3-oxoacyl-[acyl-carrier-protein] synthase II: fabF.
* GTP => 2,5-Diamino-6-(5-phospho-D-ribosylamino)pyrimidin-4(3H)-one. GTP + 4 H2O <=> Formate + 2,5-Diamino-6-(5-phospho-D-ribosylamino)pyrimidin-4(3H)-one + 2 Orthophosphate (R00425, EC 3.5.4.25). Catalysed by 3,4-dihydroxy 2-butanone 4-phosphate synthase / GTP cyclohydrolase II: ribB (ACJ3XI_05180).
* D-Ribulose 5-phosphate => L-3,4-Dihydroxybutan-2-one 4-phosphate. D-Ribulose 5-phosphate <=> L-3,4-Dihydroxybutan-2-one 4-phosphate + Formate (R07281, EC 4.1.99.12). Catalysed by 3,4-dihydroxy 2-butanone 4-phosphate synthase / GTP cyclohydrolase II: ribB.
* Thiamin monophosphate => Thiamin diphosphate. ATP + Thiamin monophosphate <=> ADP + Thiamin diphosphate (R00617, EC 2.7.4.16). Catalysed by thiamine-monophosphate kinase: thiL (ACJ3XI_05195).
* O-Phospho-4-hydroxy-L-threonine => 2-Amino-3-oxo-4-phosphonooxybutyrate. O-Phospho-4-hydroxy-L-threonine + NAD+ <=> 2-Amino-3-oxo-4-phosphonooxybutyrate + NADH + H+ (R05681, EC 1.1.1.262). Catalysed by 4-hydroxythreonine-4-phosphate dehydrogenase: pdxA (ACJ3XI_03160).
* 2-Amino-3-oxo-4-phosphonooxybutyrate => 3-Amino-2-oxopropyl phosphate. 2-Amino-3-oxo-4-phosphonooxybutyrate <=> 3-Amino-2-oxopropyl phosphate + CO2 (R07406, EC 1.1.1.262). Catalysed by 4-hydroxythreonine-4-phosphate dehydrogenase: pdxA.
* Orotate + 5-Phospho-alpha-D-ribose 1-diphosphate => Orotidine 5'-phosphate. Orotidine 5'-phosphate + Diphosphate <=> Orotate + 5-Phospho-alpha-D-ribose 1-diphosphate (R01870, EC 2.4.2.10). Catalysed by orotate phosphoribosyltransferase: pyrE (ACJ3XI_05060).
* Enzyme N6-(dihydrolipoyl)lysine <=> Enzyme N6-(lipoyl)lysine. Enzyme N6-(dihydrolipoyl)lysine + NAD+ <=> Enzyme N6-(lipoyl)lysine + NADH + H+ (R07618, EC 1.8.1.4). Catalysed by dihydrolipoyl dehydrogenase: lpdA (ACJ3XI_01325), lpdA (ACJ3XI_04175).
